2-Oxocarboxylic acid metabolism - Allorhizobium ampelinum
KEGG pathway avi01210
Organism: Allorhizobium ampelinum (Prokaryotes > Bacteria > Alphaproteobacteria > Allorhizobium)
Derived from the reference map by orthology, which does not show that the pathway is active here.
Class: Pathway map

Valine/isoleucine biosynthesis, pyruvate => valine / 2-oxobutanoate => isoleucine (module M00019, complete in this genome)
(1) Pyruvate => (S)-2-Acetolactate. (S)-2-Acetolactate + CO2 <=> 2 Pyruvate (R00226, EC 2.2.1.6). Catalysed by acetolactate synthase I/II/III large subunit: ilvI (Avi_2802), iivG (Avi_2933); acetolactate synthase I/III small subunit: ilvN (Avi_2801).
(2) (S)-2-Acetolactate <=> 3-Hydroxy-3-methyl-2-oxobutanoic acid (R05071, EC 1.1.1.86). Catalysed by ketol-acid reductoisomerase: ilvC (Avi_2778).
(3) 3-Hydroxy-3-methyl-2-oxobutanoic acid => (R)-2,3-Dihydroxy-3-methylbutanoate. (R)-2,3-Dihydroxy-3-methylbutanoate + NADP+ <=> 3-Hydroxy-3-methyl-2-oxobutanoic acid + NADPH + H+ (R04440, EC 1.1.1.86). Catalysed by ketol-acid reductoisomerase: ilvC.
  Alternative to steps 2-3: (S)-2-Acetolactate => (R)-2,3-Dihydroxy-3-methylbutanoate. (R)-2,3-Dihydroxy-3-methylbutanoate + NADP+ <=> (S)-2-Acetolactate + NADPH + H+ (R04439, EC 1.1.1.86). Catalysed by ketol-acid reductoisomerase: ilvC.
(4) (R)-2,3-Dihydroxy-3-methylbutanoate => 3-Methyl-2-oxobutanoic acid. (R)-2,3-Dihydroxy-3-methylbutanoate <=> 3-Methyl-2-oxobutanoic acid + H2O (R04441, EC 4.2.1.9). Catalysed by dihydroxy-acid dehydratase: ilvD (Avi_2414).
(5) 3-Methyl-2-oxobutanoic acid <=> L-Valine. L-Valine + 2-Oxoglutarate <=> 3-Methyl-2-oxobutanoic acid + L-Glutamate (R01214, EC 2.6.1.42). Catalysed by branched-chain amino acid aminotransferase: ilvE (Avi_1251), Avi_1393.
(6) New starting compound: 2-Oxobutanoate => (S)-2-Aceto-2-hydroxybutanoate. Pyruvate + 2-Oxobutanoate <=> (S)-2-Aceto-2-hydroxybutanoate + CO2 (R08648, EC 2.2.1.6). Catalysed by acetolactate synthase I/II/III large subunit: ilvI, iivG; acetolactate synthase I/III small subunit: ilvN.
(7) (S)-2-Aceto-2-hydroxybutanoate <=> (R)-3-Hydroxy-3-methyl-2-oxopentanoate (R05069, EC 1.1.1.86). Catalysed by ketol-acid reductoisomerase: ilvC.
(8) (R)-3-Hydroxy-3-methyl-2-oxopentanoate => (R)-2,3-Dihydroxy-3-methylpentanoate. (R)-2,3-Dihydroxy-3-methylpentanoate + NADP+ <=> (R)-3-Hydroxy-3-methyl-2-oxopentanoate + NADPH + H+ (R05068, EC 1.1.1.86). Catalysed by ketol-acid reductoisomerase: ilvC.
(9) (R)-2,3-Dihydroxy-3-methylpentanoate => (S)-3-Methyl-2-oxopentanoic acid. (R)-2,3-Dihydroxy-3-methylpentanoate <=> (S)-3-Methyl-2-oxopentanoic acid + H2O (R05070, EC 4.2.1.9). Catalysed by dihydroxy-acid dehydratase: ilvD.
(10) (S)-3-Methyl-2-oxopentanoic acid <=> L-Isoleucine. L-Isoleucine + 2-Oxoglutarate <=> (S)-3-Methyl-2-oxopentanoic acid + L-Glutamate (R02199, EC 2.6.1.42). Catalysed by branched-chain amino acid aminotransferase: ilvE, Avi_1393.

Citrate cycle, first carbon oxidation, oxaloacetate => 2-oxoglutarate (module M00010, complete in this genome)
(1) Oxaloacetate + Acetyl-CoA => Citrate. Citrate + CoA <=> Acetyl-CoA + H2O + Oxaloacetate (R00351, EC 2.3.3.1). Catalysed by citrate synthase: cisY (Avi_2563).
(2) Citrate => Isocitrate. Citrate <=> cis-Aconitate + H2O (R01325, EC 4.2.1.3). Catalysed by aconitate hydratase: acnA (Avi_4187). Then: Isocitrate <=> cis-Aconitate + H2O (R01900, EC 4.2.1.3). Catalysed by aconitate hydratase: acnA. Alternatively: Citrate <=> Isocitrate (R01324, EC 4.2.1.3). Catalysed by aconitate hydratase: acnA.
(3) Isocitrate => 2-Oxoglutarate. Isocitrate + NADP+ <=> Oxalosuccinate + NADPH + H+ (R01899, EC 1.1.1.42). Catalysed by isocitrate dehydrogenase: icdA (Avi_1913). Then: Oxalosuccinate <=> 2-Oxoglutarate + CO2 (R00268, EC 1.1.1.42). Catalysed by isocitrate dehydrogenase: icdA. Alternatively: Isocitrate + NADP+ <=> 2-Oxoglutarate + CO2 + NADPH + H+ (R00267, EC 1.1.1.42). Catalysed by isocitrate dehydrogenase: icdA.

Ornithine biosynthesis, glutamate => ornithine (module M00028, complete in this genome)
(1) L-Glutamate => N-Acetyl-L-glutamate. Acetyl-CoA + L-Glutamate <=> CoA + N-Acetyl-L-glutamate (R00259, EC 2.3.1.1). Catalysed by glutamate N-acetyltransferase / amino-acid N-acetyltransferase: argJ (Avi_3979).
(2) N-Acetyl-L-glutamate => N-Acetyl-L-glutamate 5-phosphate. ATP + N-Acetyl-L-glutamate <=> ADP + N-Acetyl-L-glutamate 5-phosphate (R02649, EC 2.7.2.8). Catalysed by acetylglutamate kinase: argB (Avi_0464).
(3) N-Acetyl-L-glutamate 5-phosphate => N-Acetyl-L-glutamate 5-semialdehyde. N-Acetyl-L-glutamate 5-semialdehyde + Orthophosphate + NADP+ <=> N-Acetyl-L-glutamate 5-phosphate + NADPH + H+ (R03443, EC 1.2.1.38). Catalysed by N-acetyl-gamma-glutamyl-phosphate reductase: argC (Avi_1674).
(4) N-Acetyl-L-glutamate 5-semialdehyde => N-Acetylornithine. N-Acetylornithine + 2-Oxoglutarate <=> N-Acetyl-L-glutamate 5-semialdehyde + L-Glutamate (R02283, EC 2.6.1.11). Catalysed by acetylornithine/N-succinyldiaminopimelate aminotransferase: argD (Avi_0481).
(5) N-Acetylornithine => L-Ornithine. N-Acetylornithine + H2O <=> Acetate + L-Ornithine (R00669, EC 3.5.1.16). Catalysed by acetylornithine deacetylase: argE (Avi_5675). Alternatively: N-Acetylornithine + L-Glutamate <=> L-Ornithine + N-Acetyl-L-glutamate (R02282, EC 2.3.1.35). Catalysed by glutamate N-acetyltransferase / amino-acid N-acetyltransferase: argJ.

Leucine biosynthesis, 2-oxoisovalerate => 2-oxoisocaproate (module M00432, complete in this genome)
(1) 3-Methyl-2-oxobutanoic acid + Acetyl-CoA => alpha-Isopropylmalate. alpha-Isopropylmalate + CoA <=> Acetyl-CoA + 3-Methyl-2-oxobutanoic acid + H2O (R01213, EC 2.3.3.13). Catalysed by 2-isopropylmalate synthase: Avi_1477, leuA (Avi_3249), Avi_9608.
(2) alpha-Isopropylmalate => (2R,3S)-3-Isopropylmalate. alpha-Isopropylmalate <=> 2-Isopropylmaleate + H2O (R03968, EC 4.2.1.33). Catalysed by 3-isopropylmalate/(R)-2-methylmalate dehydratase large subunit: leuC (Avi_4223), leuC (Avi_9636); 3-isopropylmalate/(R)-2-methylmalate dehydratase small subunit: leuD (Avi_4358), leuD (Avi_9634). Then: (2R,3S)-3-Isopropylmalate <=> 2-Isopropylmaleate + H2O (R04001, EC 4.2.1.33). Catalysed by 3-isopropylmalate/(R)-2-methylmalate dehydratase large subunit: leuC; 3-isopropylmalate/(R)-2-methylmalate dehydratase small subunit: leuD.
(3) (2R,3S)-3-Isopropylmalate => 4-Methyl-2-oxopentanoate. (2R,3S)-3-Isopropylmalate + NAD+ <=> (2S)-2-Isopropyl-3-oxosuccinate + NADH + H+ (R04426, EC 1.1.1.85). Catalysed by 3-isopropylmalate dehydrogenase: leuB (Avi_4359). Then: 4-Methyl-2-oxopentanoate + CO2 <=> (2S)-2-Isopropyl-3-oxosuccinate (R01652). Non-enzymatic.

Isoleucine biosynthesis, pyruvate => 2-oxobutanoate (module M00535, partly present)
(1) Pyruvate => (R)-2-Methylmalate. Reaction R07399. No gene is listed for this step.
(2) (R)-2-Methylmalate => 2-Methylmaleate. (R)-2-Methylmalate <=> 2-Methylmaleate + H2O (R03896, EC 4.2.1.35). Catalysed by 3-isopropylmalate/(R)-2-methylmalate dehydratase large subunit: leuC; 3-isopropylmalate/(R)-2-methylmalate dehydratase small subunit: leuD.
(3) 2-Methylmaleate => D-erythro-3-Methylmalate. 2-Methylmaleate + H2O <=> D-erythro-3-Methylmalate (R03898, EC 4.2.1.35). Catalysed by 3-isopropylmalate/(R)-2-methylmalate dehydratase large subunit: leuC; 3-isopropylmalate/(R)-2-methylmalate dehydratase small subunit: leuD.
(4) D-erythro-3-Methylmalate => 2-Oxobutanoate. 2-Oxobutanoate + CO2 + NADH + H+ <=> D-erythro-3-Methylmalate + NAD+ (R00994, EC 1.1.1.85). Catalysed by 3-isopropylmalate dehydrogenase: leuB.

Further reactions
  L-Aspartate => 4-Phospho-L-aspartate. ATP + L-Aspartate <=> ADP + 4-Phospho-L-aspartate (R00480, EC 2.7.2.4). Catalysed by aspartate kinase: lysC (Avi_3957).
  4-Phospho-L-aspartate => L-Aspartate 4-semialdehyde. L-Aspartate 4-semialdehyde + Orthophosphate + NADP+ <=> 4-Phospho-L-aspartate + NADPH + H+ (R02291, EC 1.2.1.11). Catalysed by aspartate-semialdehyde dehydrogenase: asd (Avi_4363).
  Links 2-Oxoglutarate + L-Phenylalanine and L-Glutamate + Phenylpyruvate. L-Phenylalanine + 2-Oxoglutarate <=> Phenylpyruvate + L-Glutamate (R00694, EC 2.6.1.1). Catalysed by aspartate aminotransferase: aatA (Avi_1056), aatA (Avi_3150), aatA (Avi_7660); aspartate aminotransferase: Avi_7524.
  Links 2-Oxoglutarate + L-Tyrosine and L-Glutamate + 3-(4-Hydroxyphenyl)pyruvate. L-Tyrosine + 2-Oxoglutarate <=> 3-(4-Hydroxyphenyl)pyruvate + L-Glutamate (R00734, EC 2.6.1.1). Catalysed by aspartate aminotransferase: aatA; aspartate aminotransferase: Avi_7524.
  2-Oxoglutarate => Succinyl-CoA. 2-Oxoglutarate + CoA + NAD+ <=> Succinyl-CoA + CO2 + NADH + H+ (R08549, EC 1.2.1.105). Catalysed by 2-oxoglutarate dehydrogenase E1 component: sucA (Avi_4122); dihydrolipoyl dehydrogenase: lpdA (Avi_2120), lpdA (Avi_4116); 2-oxoglutarate dehydrogenase E2 component (dihydrolipoamide succinyltransferase): sucB (Avi_4121).
  2-Oxoadipate => Glutaryl-CoA. 2-Oxoadipate + CoA + NAD+ <=> Glutaryl-CoA + CO2 + NADH + H+ (R01933, EC 1.2.1.-). Catalysed by dihydrolipoyl dehydrogenase: lpdA; 2-oxoglutarate dehydrogenase E2 component (dihydrolipoamide succinyltransferase): sucB.
  Pyruvate => Acetyl-CoA. Pyruvate + CoA + NAD+ <=> Acetyl-CoA + CO2 + NADH + H+ (R00209, EC 1.2.1.104). Catalysed by pyruvate dehydrogenase E1 component subunit alpha: pdhA (Avi_2112); pyruvate dehydrogenase E1 component subunit beta: pdhB (Avi_2114); dihydrolipoyl dehydrogenase: lpdA; pyruvate dehydrogenase E2 component (dihydrolipoyllysine-residue acetyltransferase): Avi_2115.
  3-Methyl-2-oxobutanoic acid => 2-Methylpropanoyl-CoA. 3-Methyl-2-oxobutanoic acid + CoA + NAD+ <=> 2-Methylpropanoyl-CoA + CO2 + NADH + H+ (R01210, EC 1.2.1.25). Catalysed by dihydrolipoyl dehydrogenase: lpdA.
  2-Oxobutanoate <=> (S)-2-Aminobutanoate. (S)-2-Aminobutanoate + 2-Oxoglutarate <=> 2-Oxobutanoate + L-Glutamate (R10991, EC 2.6.1.42). Catalysed by branched-chain amino acid aminotransferase: ilvE, Avi_1393.
  (S)-3-Methyl-2-oxopentanoic acid => (S)-2-Methylbutanoyl-CoA. (S)-3-Methyl-2-oxopentanoic acid + CoA + NAD+ <=> (S)-2-Methylbutanoyl-CoA + CO2 + NADH + H+ (R03171, EC 1.2.1.25). Catalysed by dihydrolipoyl dehydrogenase: lpdA.
  Oxaloacetate <=> L-Aspartate. L-Aspartate + 2-Oxoglutarate <=> Oxaloacetate + L-Glutamate (R00355, EC 2.6.1.1). Catalysed by aspartate aminotransferase: aatA; aspartate aminotransferase: Avi_7524.
  alpha-Isopropylmalate => (2R,3S)-3-Isopropylmalate. (2R,3S)-3-Isopropylmalate <=> alpha-Isopropylmalate (R10170, EC 4.2.1.33). Catalysed by 3-isopropylmalate/(R)-2-methylmalate dehydratase large subunit: leuC; 3-isopropylmalate/(R)-2-methylmalate dehydratase small subunit: leuD.
  (2R,3S)-3-Isopropylmalate => 4-Methyl-2-oxopentanoate. (2R,3S)-3-Isopropylmalate + NAD+ <=> 4-Methyl-2-oxopentanoate + CO2 + NADH + H+ (R10052, EC 1.1.1.85). Catalysed by 3-isopropylmalate dehydrogenase: leuB.
  4-Methyl-2-oxopentanoate <=> L-Leucine. L-Leucine + 2-Oxoglutarate <=> 4-Methyl-2-oxopentanoate + L-Glutamate (R01090, EC 2.6.1.42). Catalysed by branched-chain amino acid aminotransferase: ilvE, Avi_1393.
  4-Methyl-2-oxopentanoate => 3-Methylbutanoyl-CoA. 4-Methyl-2-oxopentanoate + CoA + NAD+ <=> 3-Methylbutanoyl-CoA + CO2 + NADH + H+ (R01651, EC 1.2.1.25). Catalysed by dihydrolipoyl dehydrogenase: lpdA.
  2-(2'-Methylthio)ethylmalic acid <=> 3-(2'-Methylthio)ethylmalic acid (R08620, EC 4.2.1.170). Catalysed by 3-isopropylmalate/(R)-2-methylmalate dehydratase large subunit: leuC.
  Links 2-Oxo-5-methylthiopentanoic acid and Homomethionine. 2-Oxo-5-methylthiopentanoic acid + L-Amino acid <=> Homomethionine + 2-Oxo acid (R08622, EC 2.6.1.-). Catalysed by branched-chain amino acid aminotransferase: ilvE, Avi_1393.
  2-(3'-Methylthio)propylmalic acid <=> 3-(3'-Methylthio)propylmalic acid (R08624, EC 4.2.1.170). Catalysed by 3-isopropylmalate/(R)-2-methylmalate dehydratase large subunit: leuC.
  Links 2-Oxo-6-methylthiohexanoic acid and Dihomomethionine. 2-Oxo-6-methylthiohexanoic acid + L-Amino acid <=> Dihomomethionine + 2-Oxo acid (R08626, EC 2.6.1.-). Catalysed by branched-chain amino acid aminotransferase: ilvE, Avi_1393.
  2-(4'-Methylthio)butylmalic acid <=> 3-(4'-Methylthio)butylmalic acid (R08628, EC 4.2.1.170). Catalysed by 3-isopropylmalate/(R)-2-methylmalate dehydratase large subunit: leuC.
  2-(5'-Methylthio)pentylmalic acid <=> 3-(5'-Methylthio)pentylmalic acid (R08634, EC 4.2.1.170). Catalysed by 3-isopropylmalate/(R)-2-methylmalate dehydratase large subunit: leuC.
  2-(6'-Methylthio)hexylmalic acid <=> 3-(6'-Methylthio)hexylmalic acid (R08641, EC 4.2.1.170). Catalysed by 3-isopropylmalate/(R)-2-methylmalate dehydratase large subunit: leuC.
  2-(7'-Methylthio)heptylmalic acid <=> 3-(7'-Methylthio)heptylmalic acid (R08645, EC 4.2.1.170). Catalysed by 3-isopropylmalate/(R)-2-methylmalate dehydratase large subunit: leuC.

Modules complete in this genome
  Valine/isoleucine biosynthesis, pyruvate => valine / 2-oxobutanoate => isoleucine (M00019)
  Ornithine biosynthesis, glutamate => ornithine (M00028)
  Citrate cycle, first carbon oxidation, oxaloacetate => 2-oxoglutarate (M00010)
  Citrate cycle, second carbon oxidation, 2-oxoglutarate => oxaloacetate (M00011)
  Leucine biosynthesis, 2-oxoisovalerate => 2-oxoisocaproate (M00432)
  Pyruvate oxidation, pyruvate => acetyl-CoA (M00307)
